One subsystem of SRR9219865.asm1 (Gibbons-Lab/2021_microbiome_course_data), a genome-scale metabolic model of an organism or community that the file does not name: 11 reactions and 9 genes.
The model file names no subsystems; reactions are grouped by the subsystem or pathway that their identifiers have in BiGG, VMH, KEGG or MetaCyc, so a group may be only a fragment of its pathway.

- H2O + Salicin 6-phosphate <=> 2-(Hydroxymethyl)phenol + Beta D glucose 6 phosphate in the cytosol. Salicin 6-phosphate glucohydrolase, encoded by k141_638_24.
- Acetyl phosphate + H2O => Acetate + H+ + Phosphate in the cytosol. Acylphosphatase (2), encoded by k141_1318_158.
- Acetate + ATP + CoA => Acetyl-CoA + AMP + Diphosphate in the cytosol. Acetyl-CoA synthetase, encoded by k141_201_135.
- Isocitrate + NADP+ <=> H+ + NADPH + Oxalosuccinate in the cytosol. Isocitrate:NADP+ oxidoreductase (decarboxylating), encoded by k141_1318_5.
- H+ + Oxalosuccinate => 2-Oxoglutarate + CO2 in the cytosol. Oxalosuccinate carboxy-lyase (2-oxoglutarate-forming), encoded by k141_1318_5.
- L-Lactate + Menaquinone 7 => Menaquinol 7 + Pyruvate in the cytosol. Lactate-quinone oxidoreductase, encoded by k141_691_20.
- H2O + Menaquinone 7 + Pyruvate => Acetate + CO2 + Menaquinol 7 in the cytosol. Pyruvate:menaquinone oxidoreductase, encoded by k141_1421_5.
- L-Malate + Menaquinone 7 => Menaquinol 7 + Oxaloacetate in the cytosol. Malate dehydrogenase (menaquinone 7 as acceptor), encoded by k141_691_20.
- ATP + Sedoheptulose 7-phosphate => ADP + Sedoheptulose 1,7-bisphosphate + H+ in the cytosol. Phosphofructokinase (s7p), encoded by k141_418_18.
- Glyceraldehyde 3-phosphate + NAD+ + Phosphate => 3-Phospho-D-glyceroyl phosphate + NADH + H+ in the cytosol. Glyceraldehyde-3-phosphate dehydrogenase, encoded by k141_720_10.
- 3-Phospho-D-glyceroyl phosphate + NADPH + H+ => Glyceraldehyde 3-phosphate + NADP+ + Phosphate in the cytosol. Glyceraldehyde-3-phosphate dehydrogenase (NADP), encoded by k141_1209_5.

Genes: k141_638_24, k141_201_135, k141_1318_158, k141_720_10, k141_1209_5, k141_1318_5, k141_691_20, k141_418_18, k141_1421_5

Subsystem: Energy Production and Conversion